Peptide metabolism in Agathobacter rectalis ATCC 33656
Subsystem of Eubacterium rectale ATCC 33656 (vivarium-collective/Rebekahs_Rotation_Project), a genome-scale metabolic model of Agathobacter rectalis ATCC 33656. It holds 18 reactions and 3 genes.

reaction | equation | compartment | EC | gene rule | PMID
ALAASP1c: Hydrolysis of L-alanyl-L-aspartate | L-alanyl-L-aspartate + Water <=> L-alanine + L-aspartate(1-) | cytoplasm | 3.4.11.23 | 515619.16.peg.799 or 515619.16.peg.499 or 515619.16.peg.395 | -
ALAGLN1c: Hydrolysis of L-alanyl-L-glutamine | L-alanyl-L-glutamine + Water <=> L-alanine + L-glutamine | cytoplasm | 3.4.11.23 | 515619.16.peg.799 or 515619.16.peg.499 or 515619.16.peg.395 | -
ALAGLU1c: Hydrolysis of L-alanyl-L-glutamate | L-alanyl-L-glutamate + Water <=> L-alanine + L-glutamate(1-) | cytoplasm | 3.4.11.23 | 515619.16.peg.799 or 515619.16.peg.499 or 515619.16.peg.395 | -
ALAGLY1c: Hydrolysis of L-alanylglycine | L-alanylglycine + Water <=> L-alanine + Glycine | cytoplasm | 3.4.11.23 | 515619.16.peg.799 or 515619.16.peg.499 or 515619.16.peg.395 | -
ALAHIS1c: Hydrolysis of L-alanyl-L-histidine | L-alanyl-L-histidine + Water <=> L-alanine + L-histidine | cytoplasm | 3.4.11.23 | 515619.16.peg.799 or 515619.16.peg.499 or 515619.16.peg.395 | -
ALALEU1c: Hydrolysis of L-alanyl-L-leucine | L-alanyl-L-leucine + Water <=> L-alanine + L-leucine | cytoplasm | 3.4.11.23 | 515619.16.peg.799 or 515619.16.peg.499 or 515619.16.peg.395 | -
ALATHR1c: Hydrolysis of L-alanyl-L-threonine | L-alanyl-L-threonine + Water <=> L-alanine + L-threonine | cytoplasm | 3.4.11.23 | 515619.16.peg.799 or 515619.16.peg.499 or 515619.16.peg.395 | -
METALA1c: Hydrolysis of L-methionyl-L-alanine | Water + L-methionyl-L-alanine <=> L-alanine + L-methionine | cytoplasm | 3.4.11.23 | 515619.16.peg.499 or 515619.16.peg.395 or 515619.16.peg.799 | -
GLYMET1c: Hydrolysis of Glycyl-L-methionine | Glycyl-L-methionine + Water <=> Glycine + L-methionine | cytoplasm | 3.4.11.23 | 515619.16.peg.799 or 515619.16.peg.499 or 515619.16.peg.395 | -
GLYASN1c: Hydrolysis of Glycyl-L-asparagine | Glycyl-L-asparagine + Water <=> L-asparagine + Glycine | cytoplasm | 3.4.11.23 | 515619.16.peg.799 or 515619.16.peg.499 or 515619.16.peg.395 | -
GLYASP1c: Hydrolysis of Glycyl-L-aspartate | Glycyl-L-aspartate + Water <=> L-aspartate(1-) + Glycine | cytoplasm | 3.4.11.23 | 515619.16.peg.799 or 515619.16.peg.499 or 515619.16.peg.395 | -
GLYGLN1c: Hydrolysis of Glycyl-L-glutamine | Glycyl-L-glutamine + Water <=> L-glutamine + Glycine | cytoplasm | 3.4.11.23 | 515619.16.peg.799 or 515619.16.peg.499 or 515619.16.peg.395 | -
GLYGLU1c: Hydrolysis of Glycyl-L-glutamate | Glycyl-L-glutamate + Water <=> L-glutamate(1-) + Glycine | cytoplasm | 3.4.11.23 | 515619.16.peg.799 or 515619.16.peg.499 or 515619.16.peg.395 | -
GLYLEUHYDROc: Hydrolysis of Glycylleucine | Glycylleucine + Water <=> Glycine + L-leucine | cytoplasm | 3.4.11.2 | 515619.16.peg.799 or 515619.16.peg.499 or 515619.16.peg.395 | -
GLYPHEHYc: Hydrolysis of Glycylphenylalanine | Glycylphenylalanine + Water <=> Glycine + L-phenylalanine | cytoplasm | 3.4.11.2 | 515619.16.peg.799 or 515619.16.peg.499 or 515619.16.peg.395 | -
GLYPROPRO1c: Hydrolysis of Prolylglycine | Glycylproline + Water <=> Glycine + L-proline | cytoplasm | 3.4.13.18 | 515619.16.peg.799 or 515619.16.peg.499 or 515619.16.peg.395 | -
GLYTYR1c: Hydrolysis of Glycyl-L-tyrosine | Glycyl-L-tyrosine + Water <=> Glycine + L-tyrosine | cytoplasm | 3.4.11.23 | 515619.16.peg.799 or 515619.16.peg.499 or 515619.16.peg.395 | -
AMPTASEGC: Gly-Cys aminopeptidase | Gly-Cys + Water => L-cysteine + Glycine | cytoplasm | - | 515619.16.peg.799 or 515619.16.peg.499 or 515619.16.peg.395 | -

Genes: 515619.16.peg.799, 515619.16.peg.499, 515619.16.peg.395